ModelinRefCondition_dhap (SystemsBioinformatics/cbmpy): Photosynthesis
Organism: an organism or community that the file does not name
11 reactions.
The model file names no subsystems; reactions are grouped by the subsystem or pathway that their identifiers have in BiGG, VMH, KEGG or MetaCyc, so a group may be only a fragment of its pathway.

1. Mehler reaction, EC 1.6.3.2
   H+ + 0.5 O2 + NADPH -> H2O + NADP+  (cytosol)

2. photosystem I (ferrocytochrome)
   2 Ferrocytochrome c6 [thylakoid lumen] + 2 Oxidized ferredoxin [cytosol] + 2 Photon [cytosol] -> 2 Ferricytochrome c6 [thylakoid lumen] + 2 Reduced ferredoxin [cytosol]

3. ferredoxin---NADP+ reductase, EC 1.18.1.2
   H+ + NADP+ + 2 Reduced ferredoxin <-> NADPH + 2 Oxidized ferredoxin  (cytosol)

4. photosystem I (plastocyanin)
   2 Plastocyanin(Cu+) [thylakoid lumen] + 2 Oxidized ferredoxin [cytosol] + 2 Photon [cytosol] -> 2 Plastocyanin(Cu2+) [thylakoid lumen] + 2 Reduced ferredoxin [cytosol]

5. Cyclic Electron Flow
   2 H+ [cytosol] + Plastoquinone [thylakoid lumen] + 2 Reduced ferredoxin [cytosol] -> Plastoquinol [thylakoid lumen] + 2 Oxidized ferredoxin [cytosol]

6. cytochrome oxidase bd (plastocianine-8_ 2 protons) (lumen)
   Plastoquinol + 0.5 O2 -> Plastoquinone + H2O  (thylakoid lumen)

7. photosystem II
   2 H+ [cytosol] + Plastoquinone [thylakoid lumen] + H2O [thylakoid lumen] + 2 Photon [cytosol] -> 2 H+ [thylakoid lumen] + Plastoquinol [thylakoid lumen] + 0.5 O2 [thylakoid lumen]

8. cytochrome b6/f complex
   2 H+ [cytosol] + Plastoquinol [thylakoid lumen] + 2 Plastocyanin(Cu2+) [thylakoid lumen] -> 4 H+ [thylakoid lumen] + Plastoquinone [thylakoid lumen] + 2 Plastocyanin(Cu+) [thylakoid lumen]

9. cytochrome c oxidase, synechocystis (2 protons)
   4 H+ [cytosol] + 2 Plastocyanin(Cu+) [thylakoid lumen] + 0.5 O2 [thylakoid lumen] -> 2 H+ [thylakoid lumen] + 2 Plastocyanin(Cu2+) [thylakoid lumen] + H2O [thylakoid lumen]

10. cytochrome b6/f complex
   2 H+ [cytosol] + 2 Ferricytochrome c6 [thylakoid lumen] + Plastoquinol [thylakoid lumen] -> 4 H+ [thylakoid lumen] + 2 Ferrocytochrome c6 [thylakoid lumen] + Plastoquinone [thylakoid lumen]

11. cytochrome c oxidase, synechocystis (2 protons)
   4 H+ [cytosol] + 2 Ferrocytochrome c6 [thylakoid lumen] + 0.5 O2 [thylakoid lumen] -> 2 H+ [thylakoid lumen] + 2 Ferricytochrome c6 [thylakoid lumen] + H2O [thylakoid lumen]